Pathway: Nucleotide metabolism - Anopheles marshallii
KEGG pathway amrs01232
Organism: Anopheles marshallii (Eukaryotes > Animals > Insects > Diptera)
Derived from the reference map by orthology, which does not show that the pathway is active here.
Only part of this genome's gene assignments is listed here.
Class: Pathway map

Deoxyribonucleotide biosynthesis, ADP/GDP/CDP/UDP => dATP/dGTP/dCTP/dUTP (module M00053, complete in this genome):
1. ADP => dADP. dADP + Thioredoxin disulfide + H2O <=> Thioredoxin + ADP (R02017, EC 1.17.4.1). Catalysed by ribonucleoside-diphosphate reductase subunit M1: RnrL (128716329); ribonucleoside-diphosphate reductase subunit M2: RnrS (128711823).
2. dADP <=> dATP. ATP + dADP <=> ADP + dATP (R01137, EC 2.7.4.6). Catalysed by nucleoside-diphosphate kinase: nmdyn-D7 (128717881).
3. New starting compound: GDP => dGDP. dGDP + Thioredoxin disulfide + H2O <=> GDP + Thioredoxin (R02019, EC 1.17.4.1). Catalysed by ribonucleoside-diphosphate reductase subunit M1: RnrL; ribonucleoside-diphosphate reductase subunit M2: RnrS.
4. dGDP <=> dGTP. ATP + dGDP <=> ADP + dGTP (R01857, EC 2.7.4.6). Catalysed by nucleoside-diphosphate kinase: nmdyn-D7.
5. New starting compound: CDP => dCDP. dCDP + Thioredoxin disulfide + H2O <=> Thioredoxin + CDP (R02024, EC 1.17.4.1). Catalysed by ribonucleoside-diphosphate reductase subunit M1: RnrL; ribonucleoside-diphosphate reductase subunit M2: RnrS.
6. dCDP <=> dCTP. ATP + dCDP <=> ADP + dCTP (R02326, EC 2.7.4.6). Catalysed by nucleoside-diphosphate kinase: nmdyn-D7.
7. New starting compound: UDP <=> dUDP. dUDP + Thioredoxin disulfide + H2O <=> Thioredoxin + UDP (R02018, EC 1.17.4.1). Catalysed by ribonucleoside-diphosphate reductase subunit M1: RnrL; ribonucleoside-diphosphate reductase subunit M2: RnrS.
8. dUDP <=> dUTP. ATP + dUDP <=> ADP + dUTP (R02331, EC 2.7.4.6). Catalysed by nucleoside-diphosphate kinase: nmdyn-D7.

Pyrimidine deoxyribonucleotide biosynthesis, UDP => dTTP (module M00938, complete in this genome):
1. UDP <=> dUDP. Reaction R02018 (RnrL, RnrS), as in step 7 of module M00053.
2. dUDP <=> dUTP. Reaction R02331 (nmdyn-D7), as in step 8 of module M00053.
3. dUTP => dUMP. dUTP + H2O <=> dUMP + Diphosphate (R02100, EC 3.6.1.23). Catalysed by dUTP diphosphatase: dUTPase (128711327).
4. dUMP => dTMP. dUMP + 5,10-Methylenetetrahydrofolate <=> Dihydrofolate + dTMP (R02101, EC 2.1.1.45). Catalysed by thymidylate synthase: 128710428.
5. dTMP => dTDP. ATP + dTMP <=> ADP + dTDP (R02094, EC 2.7.4.9). Catalysed by dTMP kinase: 128714019.
6. dTDP <=> dTTP. ATP + dTDP <=> ADP + dTTP (R02093, EC 2.7.4.6). Catalysed by nucleoside-diphosphate kinase: nmdyn-D7.

Adenine ribonucleotide degradation, AMP => Urate (module M00958, complete in this genome):
1. AMP => IMP. AMP + H2O <=> IMP + Ammonia (R00181, EC 3.5.4.6). Catalysed by AMP deaminase: 128714166.
2. IMP => Inosine. IMP + H2O <=> Inosine + Orthophosphate (R01126, EC 3.1.3.5). Catalysed by 5'-nucleotidase: 128719834.
3. From the substrate of step 1: AMP => Adenosine. AMP + H2O <=> Adenosine + Orthophosphate (R00183, EC 3.1.3.5). Catalysed by 5'-nucleotidase: 128719834.
4. Adenosine => Inosine. Reaction R01560.
5. Inosine <=> Hypoxanthine. Inosine + Orthophosphate <=> Hypoxanthine + alpha-D-Ribose 1-phosphate (R01863, EC 2.4.2.1). Catalysed by purine-nucleoside phosphorylase: 128712972.
6. Hypoxanthine => Xanthine. Hypoxanthine + NAD+ + H2O <=> Xanthine + NADH + H+ (R01768, EC 1.17.1.4). Catalysed by xanthine dehydrogenase/oxidase: 128711358, 128711911, 128712026, 128713153, 128713418. Alternatively: Hypoxanthine + Oxygen + H2O <=> Xanthine + Hydrogen peroxide (R01769, EC 1.17.3.2). Catalysed by xanthine dehydrogenase/oxidase: 128711358, 128711911, 128712026, 128713153, 128713418.
7. Xanthine => Urate. Xanthine + NAD+ + H2O <=> Urate + NADH + H+ (R02103, EC 1.17.1.4). Catalysed by xanthine dehydrogenase/oxidase: 128711358, 128711911, 128712026, 128713153, 128713418. Alternatively: Xanthine + H2O + Oxygen <=> Urate + Hydrogen peroxide (R02107, EC 1.17.3.2). Catalysed by xanthine dehydrogenase/oxidase: 128711358, 128711911, 128712026, 128713153, 128713418.

Adenine ribonucleotide biosynthesis, IMP => ADP,ATP (module M00049, complete in this genome):
1. IMP => N6-(1,2-Dicarboxyethyl)-AMP. GTP + IMP + L-Aspartate <=> GDP + Orthophosphate + N6-(1,2-Dicarboxyethyl)-AMP (R01135, EC 6.3.4.4). Catalysed by adenylosuccinate synthase: Adss (128719231).
2. N6-(1,2-Dicarboxyethyl)-AMP => AMP. N6-(1,2-Dicarboxyethyl)-AMP <=> Fumarate + AMP (R01083, EC 4.3.2.2). Catalysed by adenylosuccinate lyase: Adsl (128707471).
3. AMP <=> ADP. ATP + AMP <=> 2 ADP (R00127, EC 2.7.4.3). Catalysed by adenylate kinase: Ak1 (128716157); adenylate kinase: Ak6 (128714315). Alternatively: Nucleoside triphosphate + AMP <=> NDP + ADP (R00333, EC 2.7.4.10). Catalysed by nucleoside-triphosphate--adenylate kinase: Ak3 (128712070).
4. ADP <=> ATP. ATP + NDP <=> ADP + Nucleoside triphosphate (R00331, EC 2.7.4.6). Catalysed by nucleoside-diphosphate kinase: nmdyn-D7.

Guanine ribonucleotide biosynthesis, IMP => GDP,GTP (module M00050, complete in this genome):
1. IMP => Xanthosine 5'-phosphate. IMP + NAD+ + H2O <=> Xanthosine 5'-phosphate + NADH + H+ (R01130, EC 1.1.1.205). Catalysed by IMP dehydrogenase: ras (128719495).
2. Xanthosine 5'-phosphate => GMP. ATP + Xanthosine 5'-phosphate + Ammonia <=> AMP + Diphosphate + GMP (R01230, EC 6.3.5.2). Catalysed by GMP synthase (glutamine-hydrolysing): bur (128715746). Alternatively: ATP + Xanthosine 5'-phosphate + L-Glutamine + H2O <=> AMP + Diphosphate + GMP + L-Glutamate (R01231, EC 6.3.5.2). Catalysed by GMP synthase (glutamine-hydrolysing): bur.
3. GMP <=> GDP. ATP + GMP <=> ADP + GDP (R00332, EC 2.7.4.8). Catalysed by guanylate kinase: 128719395.
4. GDP <=> GTP. ATP + GDP <=> ADP + GTP (R00330, EC 2.7.4.6). Catalysed by nucleoside-diphosphate kinase: nmdyn-D7.

Pyrimidine ribonucleotide biosynthesis, UMP => UDP/UTP,CDP/CTP (module M00052, complete in this genome):
1. UMP <=> UDP. ATP + UMP <=> ADP + UDP (R00158, EC 2.7.4.14). Catalysed by UMP-CMP kinase: Dak1 (128710386).
2. UDP <=> UTP. ATP + UDP <=> ADP + UTP (R00156, EC 2.7.4.6). Catalysed by nucleoside-diphosphate kinase: nmdyn-D7.
3. UTP => CTP. ATP + UTP + Ammonia <=> ADP + Orthophosphate + CTP (R00571, EC 6.3.4.2). Catalysed by CTP synthase: Ctps (128712427). Alternatively: ATP + UTP + L-Glutamine + H2O <=> ADP + Orthophosphate + CTP + L-Glutamate (R00573, EC 6.3.4.2). Catalysed by CTP synthase: Ctps.
4. CTP <=> CDP. ATP + CDP <=> ADP + CTP (R00570, EC 2.7.4.6). Catalysed by nucleoside-diphosphate kinase: nmdyn-D7.

Guanine ribonucleotide degradation, GMP => Urate (module M00959, complete in this genome):
1. GMP => Guanosine. GMP + H2O <=> Guanosine + Orthophosphate (R01227, EC 3.1.3.5). Catalysed by 5'-nucleotidase: 128719834.
2. Guanosine <=> Guanine. Guanosine + Orthophosphate <=> Guanine + alpha-D-Ribose 1-phosphate (R02147, EC 2.4.2.1). Catalysed by purine-nucleoside phosphorylase: 128712972.
3. Guanine => Xanthine. Guanine + H2O <=> Xanthine + Ammonia (R01676, EC 3.5.4.3). Catalysed by guanine deaminase: DhpD (128714139).
4. Xanthine => Urate. Reaction R02103 (128711358, 128711911, 128712026, 128713153, 128713418), as in step 7 of module M00958. Alternatively: Reaction R02107 (128711358, 128711911, 128712026, 128713153, 128713418), as in step 7 of module M00958.

Further reactions:
* Adenine <=> AMP. AMP + Diphosphate <=> Adenine + 5-Phospho-alpha-D-ribose 1-diphosphate (R00190, EC 2.4.2.7). Catalysed by adenine phosphoribosyltransferase: Aprt (128712280).
* GDP => GMP. GDP + H2O <=> GMP + Orthophosphate (R00328, EC 3.6.1.6). Catalysed by ectonucleoside triphosphate diphosphohydrolase 5/6: NTPase (128715744); soluble calcium-activated nucleotidase 1: 128719825.
* Deoxyguanosine => dGMP. ATP + Deoxyguanosine <=> ADP + dGMP (R01967, EC 2.7.1.145). Catalysed by deoxynucleoside kinase: 128719419.
* dGMP => Deoxyguanosine. dGMP + H2O <=> Deoxyguanosine + Orthophosphate (R01968, EC 3.1.3.5, 3.1.3.89). Catalysed by 5'-deoxynucleotidase: 128713680; 5'-nucleotidase: 128719834.
* Deoxyguanosine <=> Guanine. Deoxyguanosine + Orthophosphate <=> Guanine + 2-Deoxy-D-ribose 1-phosphate (R01969, EC 2.4.2.1). Catalysed by purine-nucleoside phosphorylase: 128712972.
* dGMP <=> dGDP. ATP + dGMP <=> ADP + dGDP (R02090, EC 2.7.4.8). Catalysed by guanylate kinase: 128719395.
* UMP => Uridine. UMP + H2O <=> Uridine + Orthophosphate (R00963, EC 3.1.3.5). Catalysed by 5'-nucleotidase: 128719834.
* Uridine => UMP. ATP + Uridine <=> ADP + UMP (R00964, EC 2.7.1.48). Catalysed by uridine kinase: Uck (128715481).
* Uridine => UMP. GTP + Uridine <=> GDP + UMP (R00968, EC 2.7.1.48). Catalysed by uridine kinase: Uck.
* Uridine <=> Uracil. Uridine + Orthophosphate <=> Uracil + alpha-D-Ribose 1-phosphate (R01876, EC 2.4.2.3). Catalysed by uridine phosphorylase: 128719175.
* CMP => Cytidine. CMP + H2O <=> Cytidine + Orthophosphate (R00511, EC 3.1.3.5). Catalysed by 5'-nucleotidase: 128719834.
* Cytidine => CMP. ATP + Cytidine <=> ADP + CMP (R00513, EC 2.7.1.48). Catalysed by uridine kinase: Uck.
* CMP <=> CDP. ATP + CMP <=> ADP + CDP (R00512, EC 2.7.4.14). Catalysed by UMP-CMP kinase: Dak1.
* Cytidine => CMP. GTP + Cytidine <=> GDP + CMP (R00517, EC 2.7.1.48). Catalysed by uridine kinase: Uck.
* Cytidine => Uridine. Cytidine + H2O <=> Uridine + Ammonia (R01878, EC 3.5.4.5). Catalysed by cytidine deaminase: 128711714.
* dCMP => dUMP. dCMP + H2O <=> dUMP + Ammonia (R01663, EC 3.5.4.12). Catalysed by dCMP deaminase: 128711171.
* dUMP => dUDP. ATP + dUMP <=> ADP + dUDP (R02098, EC 2.7.4.9). Catalysed by dTMP kinase: 128714019.
* dUMP => Deoxyuridine. dUMP + H2O <=> Deoxyuridine + Orthophosphate (R02102, EC 3.1.3.5, 3.1.3.89). Catalysed by 5'-deoxynucleotidase: 128713680; 5'-nucleotidase: 128719834.
* Deoxyuridine => dUMP. ATP + Deoxyuridine <=> ADP + dUMP (R02099, EC 2.7.1.145). Catalysed by deoxynucleoside kinase: 128719419.
* dCMP => Deoxycytidine. dCMP + H2O <=> Deoxycytidine + Orthophosphate (R01664, EC 3.1.3.5, 3.1.3.89). Catalysed by 5'-deoxynucleotidase: 128713680; 5'-nucleotidase: 128719834.
* Deoxycytidine => dCMP. ATP + Deoxycytidine <=> ADP + dCMP (R01666, EC 2.7.1.145). Catalysed by deoxynucleoside kinase: 128719419.
* dCMP <=> dCDP. ATP + dCMP <=> ADP + dCDP (R01665, EC 2.7.4.14). Catalysed by UMP-CMP kinase: Dak1.
* Deoxycytidine => Deoxyuridine. Deoxycytidine + H2O <=> Deoxyuridine + Ammonia (R02485, EC 3.5.4.5). Catalysed by cytidine deaminase: 128711714.
* dTMP => Thymidine. dTMP + H2O <=> Thymidine + Orthophosphate (R01569, EC 3.1.3.5, 3.1.3.89). Catalysed by 5'-deoxynucleotidase: 128713680; 5'-nucleotidase: 128719834.
* Thymidine => dTMP. ATP + Thymidine <=> ADP + dTMP (R01567, EC 2.7.1.145). Catalysed by deoxynucleoside kinase: 128719419.
* Adenosine <=> AMP. ATP + Adenosine <=> ADP + AMP (R00185, EC 2.7.1.20). Catalysed by adenosine kinase: Adk3 (128710742).
* Adenosine <=> Adenine. Adenosine + Orthophosphate <=> Adenine + alpha-D-Ribose 1-phosphate (R01561, EC 2.4.2.1). Catalysed by purine-nucleoside phosphorylase: 128712972.
* Xanthosine 5'-phosphate => Xanthosine. Xanthosine 5'-phosphate + H2O <=> Xanthosine + Orthophosphate (R02719, EC 3.1.3.5). Catalysed by 5'-nucleotidase: 128719834.
* Xanthosine <=> Xanthine. Xanthosine + Orthophosphate <=> Xanthine + alpha-D-Ribose 1-phosphate (R02297, EC 2.4.2.1). Catalysed by purine-nucleoside phosphorylase: 128712972.
* ATP => ADP. ATP + H2O <=> ADP + Orthophosphate (R00086, EC 3.6.1.15). Catalysed by nucleoside-triphosphatase: 128714836.
* XTP => Xanthosine 5'-phosphate. XTP + H2O <=> Xanthosine 5'-phosphate + Diphosphate (R02720, EC 3.6.1.66). Catalysed by XTP/dITP diphosphohydrolase: 128713728.
* dIDP <=> dITP. ATP + dIDP <=> ADP + dITP (R03530, EC 2.7.4.6). Catalysed by nucleoside-diphosphate kinase: nmdyn-D7.
* dITP => 2'-Deoxyinosine 5'-phosphate. dITP + H2O <=> 2'-Deoxyinosine 5'-phosphate + Diphosphate (R03531, EC 3.6.1.66). Catalysed by XTP/dITP diphosphohydrolase: 128713728.
* 2'-Deoxyinosine 5'-phosphate => Deoxyinosine. 2'-Deoxyinosine 5'-phosphate + H2O <=> Deoxyinosine + Orthophosphate (R12958, EC 3.1.3.5, 3.1.3.89). Catalysed by 5'-deoxynucleotidase: 128713680; 5'-nucleotidase: 128719834.
* Deoxyinosine <=> Hypoxanthine. Deoxyinosine + Orthophosphate <=> Hypoxanthine + 2-Deoxy-D-ribose 1-phosphate (R02748, EC 2.4.2.1). Catalysed by purine-nucleoside phosphorylase: 128712972.
* IDP <=> ITP. ATP + IDP <=> ADP + ITP (R00722, EC 2.7.4.6). Catalysed by nucleoside-diphosphate kinase: nmdyn-D7.
* IDP => IMP. IDP + H2O <=> IMP + Orthophosphate (R00961, EC 3.6.1.6). Catalysed by ectonucleoside triphosphate diphosphohydrolase 5/6: NTPase; soluble calcium-activated nucleotidase 1: 128719825.
* dAMP <=> dADP. ATP + dAMP <=> ADP + dADP (R01547, EC 2.7.4.3). Catalysed by adenylate kinase: Ak1; adenylate kinase: Ak6.
* dAMP => Deoxyadenosine. dAMP + H2O <=> Deoxyadenosine + Orthophosphate (R02088, EC 3.1.3.5, 3.1.3.89). Catalysed by 5'-deoxynucleotidase: 128713680; 5'-nucleotidase: 128719834.
* Deoxyadenosine => dAMP. ATP + Deoxyadenosine <=> ADP + dAMP (R02089, EC 2.7.1.145). Catalysed by deoxynucleoside kinase: 128719419.
* Deoxyadenosine <=> Adenine. Deoxyadenosine + Orthophosphate <=> Adenine + 2-Deoxy-D-ribose 1-phosphate (R02557, EC 2.4.2.1). Catalysed by purine-nucleoside phosphorylase: 128712972.

Modules complete in this genome:
* Adenine ribonucleotide biosynthesis, IMP => ADP,ATP (M00049)
* Guanine ribonucleotide biosynthesis, IMP => GDP,GTP (M00050)
* Pyrimidine ribonucleotide biosynthesis, UMP => UDP/UTP,CDP/CTP (M00052)
* Deoxyribonucleotide biosynthesis, ADP/GDP/CDP/UDP => dATP/dGTP/dCTP/dUTP (M00053)
* Pyrimidine deoxyribonucleotide biosynthesis, UDP => dTTP (M00938)
* Guanine ribonucleotide degradation, GMP => Urate (M00959)
* Adenine ribonucleotide degradation, AMP => Urate (M00958)
